One subsystem of iYL1228 strain model iKP_SP1188, a genome-scale metabolic model of Klebsiella pneumoniae strain iKP_SP1188: 20 reactions and 28 genes.

1. Trans-aconitate methyltransferase, EC 2.1.1.144
   Trans-Aconitate + S-Adenosyl-L-methionine => E-3-carboxy-2-pentenedioate 6-methyl ester + S-Adenosyl-L-homocysteine  (cytosol)
   Genes: KPSP_04200

2. Apolipoprotein N-acyltransferase (phosphatidylethanolamine, periplasm)
   Applipoprotein + Phosphatidylethanolamine (dihexadecanoyl, n-C16:0) => 2-Acyl-sn-glycero-3-phosphoethanolamine (n-C16:0) + Lipoprotein  (periplasm)
   Genes: KPSP_04001 and KPSP_00415

3. Apolipoprotein N-acyltransferase (phosphatidylglycerol, periplasm)
   Applipoprotein + Phosphatidylglycerol (dihexadecanoyl, n-C16:0) => 2-Acyl-sn-glycero-3-phosphoglycerol (n-C16:0) + Lipoprotein  (periplasm)
   Genes: KPSP_04001 and KPSP_00415

4. Betaine-aldehyde dehydrogenase, EC 1.2.1.8
   Betaine aldehyde + H2O + NAD+ => Glycine betaine + 2 H+ + NADH  (cytosol)
   Genes: KPSP_00315

5. Betaine-aldehyde dehydrogenase, EC 1.2.1.8
   Betaine aldehyde + H2O + NADP+ => Glycine betaine + 2 H+ + NADPH  (cytosol)
   Genes: KPSP_00315

6. Catalase, EC 1.11.1.21, 1.11.1.6
   2 Hydrogen peroxide => 2 H2O + O2  (cytosol)
   Genes: KPSP_01816 or KPSP_01176

7. Cyanide sulfurtransferase, EC 2.8.1.1
   Hydrogen cyanide + Thiosulfate => H+ + Sulfite + Thiocyanate  (cytosol)
   Genes: KPSP_04728

8. DsbA protein reoxidation reaction (aerobic)
   Periplasmic protein disulfide isomerase I (reduced) [periplasm] + Ubiquinone-8 [cytosol] => Periplasmic protein disulfide isomerase I (oxidized) [periplasm] + Ubiquinol-8 [cytosol]
   Genes: KPSP_04119 and KPSP_02056

9. DsbA protein reoxidation reaction (anaerobic)
   Periplasmic protein disulfide isomerase I (reduced) [periplasm] + Menaquinone 8 [cytosol] => Periplasmic protein disulfide isomerase I (oxidized) [periplasm] + Menaquinol 8 [cytosol]
   Genes: KPSP_04119 and KPSP_02056

10. DsbC:glutathione thiotransferase
   Protein disulfide isomerase II (oxidized) + 2 Reduced glutathione => Protein disulfide isomerase II (reduced) + Oxidized glutathione  (periplasm)
   Genes: KPSP_01411

11. DsbD reductase
   Fused thiol:disulfide interchange protein (oxidized) + Reduced thioredoxin => Fused thiol:disulfide interchange protein (reduced) + Oxidized thioredoxin  (cytosol)
   Genes: (KPSP_02909 and KPSP_03887) or (KPSP_02909 and KPSP_00490)

12. DsbG:glutathione thiotransferase
   Periplasmic disulfide isomerase/thiol-disulphide oxidase (oxidized) + 2 Reduced glutathione => Periplasmic disulfide isomerase/thiol-disulphide oxidase (reduced) + Oxidized glutathione  (periplasm)
   Genes: KPSP_00381

13. Flavodoxin reductase (NADPH), EC 1.19.1.1, 1.19.1.
   Flavodoxin (oxidized) - obsolete + H+ + NADPH => Flavodoxin (reduced) - obsolete + NADP+  (cytosol)
   Genes: (KPSP_01608 and KPSP_01409) or (KPSP_01608 and KPSP_00440)

14. Glutaredoxin reductase, EC 1.8.4.2
   Glutaredoxin (oxidized) + 2 Reduced glutathione => Glutaredoxin (reduced) + Oxidized glutathione  (cytosol)
   Genes: KPSP_01003 or KPSP_01656 or KPSP_02743

15. HCO3 equilibration reaction, EC 4.2.1.1
   CO2 + H2O <=> H+ + Bicarbonate  (cytosol)
   Genes: KPSP_00980 or KPSP_02538

16. Phosphonate hydrogenase (periplasm)
   H2O + Phosphonate => Hydrogen + Phosphate  (periplasm)
   Genes: KPSP_00043

17. Selenophosphate synthase, EC 2.7.9.3
   ATP C10H12N5O13P3 + H2O + Selenide => AMP C10H12N5O7P + Phosphate + Selenophosphate  (cytosol)
   Genes: KPSP_01787

18. Superoxide dismutase, EC 1.15.1.1
   2 H+ + 2 Superoxide anion => Hydrogen peroxide + O2  (cytosol)
   Genes: KPSP_04069 or KPSP_01000

19. Superoxide dismutase, EC 1.15.1.1
   2 H+ + 2 Superoxide anion => Hydrogen peroxide + O2  (periplasm)
   Genes: KPSP_01010

20. Hydrogen peroxide reductase (thioredoxin), EC 1.11.1.15, 1.11.1.16
   Hydrogen peroxide + Reduced thioredoxin => 2 H2O + Oxidized thioredoxin  (cytosol)
   Genes: (KPSP_00581 and KPSP_00490) or (KPSP_00581 and KPSP_03887)

Genes: KPSP_04200, KPSP_04001, KPSP_00415, KPSP_00315, KPSP_01816, KPSP_01176, KPSP_04728, KPSP_04119, KPSP_02056, KPSP_01411, KPSP_02909, KPSP_03887, KPSP_00490, KPSP_00381, KPSP_01608, KPSP_01409, KPSP_00440, KPSP_01003, KPSP_01656, KPSP_02743, KPSP_00980, KPSP_02538, KPSP_00043, KPSP_01787, KPSP_04069, KPSP_01000, KPSP_01010, KPSP_00581

Subsystem: Unassigned